Lactobacillus rhamnosus CRL1505 (Tjmoutinho/Lactobacillus): Pentose phosphate pathway
Organism: Lacticaseibacillus rhamnosus
18 reactions and 26 genes.
The model file names no subsystems; reactions are grouped by the subsystem or pathway that their identifiers have in BiGG, VMH, KEGG or MetaCyc, so a group may be only a fragment of its pathway.

1. beta-D-Glucose:NAD+ 1-oxoreductase, EC 1.1.1.118, 1.1.1.47
   NAD + beta-D-Glucose ⇌ NADH + H+ + Gluconolactone  (cytosol)
   Genes: 1286405_._4_._peg_._1296 or 1286405_._4_._peg_._1296

2. beta-D-Glucose:NADP+ 1-oxoreductase, EC 1.1.1.119, 1.1.1.47
   NADP + beta-D-Glucose ⇌ NADPH + H+ + Gluconolactone  (cytosol)
   Genes: 1286405_._4_._peg_._1296 or 1286405_._4_._peg_._1296

3. ATP:D-ribose 5-phosphotransferase, EC 2.7.1.15
   ATP + D-Ribose ⇌ ADP + H+ + ribose-5-phosphate  (cytosol)
   Genes: 1286405_._4_._peg_._2421

4. ATP:D-ribose-5-phosphate diphosphotransferase, EC 2.7.6.1
   ATP + ribose-5-phosphate ⇌ AMP + H+ + PRPP  (cytosol)
   Genes: 1286405_._4_._peg_._1685 or 1286405_._4_._peg_._1998

5. D-Ribose 1,5-phosphomutase, EC 5.4.2.2, 5.4.2.7
   Ribose 1-phosphate ⇌ ribose-5-phosphate  (cytosol)
   Genes: (1286405_._4_._peg_._1468 or 1286405_._4_._peg_._2355) or 1286405_._4_._peg_._119

6. ATP:2-dehydro-3-deoxy-D-gluconate 6-phosphotransferase, EC 2.7.1.178, 2.7.1.45
   ATP + 2-keto-3-deoxygluconate ⇌ ADP + H+ + 2-Keto-3-deoxy-6-phosphogluconate  (cytosol)
   Genes: 1286405_._4_._peg_._2411 or 1286405_._4_._peg_._2719 or 1286405_._4_._peg_._3306

7. 2-dehydro-3-deoxy-D-gluconate-6-phosphate D-glyceraldehyde-3-phosphate-lyase, EC 4.1.2.-, 4.1.2.14
   2-Keto-3-deoxy-6-phosphogluconate ⇌ Pyruvate + Glyceraldehyde3-phosphate  (cytosol)
   Genes: (1286405_._4_._peg_._1814 or 1286405_._4_._peg_._1815 or 1286405_._4_._peg_._2089 or 1286405_._4_._peg_._2097) and (1286405_._4_._peg_._1814 or 1286405_._4_._peg_._2089)

8. sedoheptulose-7-phosphate:D-glyceraldehyde-3-phosphate glyceronetransferase, EC 2.2.1.2
   Glyceraldehyde3-phosphate + Sedoheptulose7-phosphate ⇌ D-fructose-6-phosphate + D-Erythrose4-phosphate  (cytosol)
   Genes: 1286405_._4_._peg_._1842 or 1286405_._4_._peg_._2984

9. 2-deoxy-D-ribose-5-phosphate acetaldehyde-lyase (D-glyceraldehyde-3-phosphate-forming), EC 4.1.2.4
   deoxyribose-5-phosphate ⇌ Acetaldehyde + Glyceraldehyde3-phosphate  (cytosol)
   Genes: 1286405_._4_._peg_._2354

10. ATP:(R)-glycerate 2-phosphotransferase, EC 2.7.1.-, 2.7.1.165, 2.7.1.31
   ATP + Glycerate ⇌ ADP + H+ + 2-Phospho-D-glycerate  (cytosol)
   Genes: 1286405_._4_._peg_._2637

11. 2-Deoxy-D-ribose 1-phosphate 1,5-phosphomutase, EC 5.4.2.7
   deoxyribose-1-phosphate ⇌ deoxyribose-5-phosphate  (cytosol)
   Genes: 1286405_._4_._peg_._1468 or 1286405_._4_._peg_._2355

12. Deoxyribokinase, EC 2.7.1.15
   ADP + H+ + deoxyribose-5-phosphate ⇌ ATP + Thyminose  (cytosol)
   Genes: 1286405_._4_._peg_._2421

13. ATP:D-Gluconate 6-phosphotransferase, EC 2.7.1.12
   ATP + GLCN ⇌ ADP + H+ + 6-Phospho-D-gluconate  (cytosol)
   Genes: 1286405_._4_._peg_._2321 or 1286405_._4_._peg_._2321

14. 6-Phospho-D-gluconate:NADP+ 2-oxidoreductase (decarboxylating), EC 1.1.1.351, 1.1.1.44
   NADP + 6-Phospho-D-gluconate → NADPH + CO2 + D-Ribulose5-phosphate  (cytosol)
   Genes: 1286405_._4_._peg_._2320 or 1286405_._4_._peg_._847

15. D-Ribulose-5-phosphate 3-epimerase, EC 5.1.3.1
   D-Ribulose5-phosphate ⇌ D-Xylulose5-phosphate  (cytosol)
   Genes: 1286405_._4_._peg_._785 or 1286405_._4_._peg_._2147

16. D-Xylulose 5-phosphate D-glyceraldehyde-3-phosphate-lyase (adding phosphate; acetyl-phosphate-forming), EC 4.1.2.22, 4.1.2.9
   Phosphate + D-Xylulose5-phosphate → H2O + Glyceraldehyde3-phosphate + Acetylphosphate  (cytosol)
   Genes: 1286405_._4_._peg_._2246

17. beta-D-Glucose-6-phosphate:NADP+ 1-oxoreductase, EC 1.1.1.49
   NADP + beta-D-Glucose 6-phosphate ⇌ NADPH + H+ + 6-phospho-D-glucono-1-5-lactone  (cytosol)
   Genes: 1286405_._4_._peg_._2804

18. 6-Phospho-D-glucono-1,5-lactone lactonohydrolase, EC 3.1.1.31
   H2O + 6-phospho-D-glucono-1-5-lactone → H+ + 6-Phospho-D-gluconate  (cytosol)
   Genes: 1286405_._4_._peg_._34